Sulfur metabolism in an organism or community that the file does not name
Subsystem of Model Exported from COBRA Toolbox (emilpaulitz/PCM), a genome-scale metabolic model of an organism or community that the file does not name. It holds 10 reactions and 5 genes.

- H2O, water + O2, oxygen + Sulfite + 0.447474 prot_standard → Hydrogen peroxide + Sulfate in the chloroplast. sulfite:oxygen oxidoreductase (EC 1.8.3.1), no gene assigned. Imported from aragem model, gpr from Uniprot
- O-Acetyl-L-serine + Hydrosulfide + 0.0413721 prot_G00499 → Acetate + Cysteine in the chloroplast. O3-acetyl-L-serine:hydrogen-sulfide 2-amino-2-carboxyethyltransferase; (EC 2.5.1.47), encoded by ATTul_0_2G42500.
- H2O, water + 3'-Phosphoadenylyl sulfate + 0.447474 prot_standard → Orthophosphate + 4 H+, proton + Adenosine 5-phosphosulfate in the chloroplast. 3'-phospho-5'-adenylyl sulfate 3'-phosphohydrolase (EC 3.1.3.7), no gene assigned. Imported from aragem model, gpr from Uniprot
- Adenosine 5-triphosphate + 3 H+, proton + Adenosine 5-phosphosulfate + 0.165483 prot_Q43295 → Adenosine 5-diphosphate + 3'-Phosphoadenylyl sulfate in the chloroplast. ATP:adenylylsulfate 3'-phosphotransferase (EC 2.7.1.25), encoded by At2g14750. Imported from aragem model, gpr from Uniprot
- Adenosine 5-triphosphate + 3 H+, proton + Adenosine 5-phosphosulfate + 0.17765 prot_O49196 → Adenosine 5-diphosphate + 3'-Phosphoadenylyl sulfate in the chloroplast. ATP:adenylylsulfate 3'-phosphotransferase (EC 2.7.1.25), encoded by At4g39940. Imported from aragem model, gpr from Uniprot
- Adenosine 5-triphosphate + 3 H+, proton + Adenosine 5-phosphosulfate + 0.18925 prot_Q84JF0 → Adenosine 5-diphosphate + 3'-Phosphoadenylyl sulfate in the chloroplast. ATP:adenylylsulfate 3'-phosphotransferase (EC 2.7.1.25), encoded by At5g67520. Imported from aragem model, gpr from Uniprot
- H+, proton + O-Succinyl-L-homoserine + Hydrosulfide + 0.447474 prot_standard → Succinate + Homocysteine in the chloroplast. O4-succinyl-L-homoserine:hydrogen sulfide S-(3-amino-3-carboxypropyl)transferase; (EC 2.5.1.48), no gene assigned. Imported from aragem model, gpr from Uniprot
- H+, proton + Succinyl-CoA + Homoserine + 0.447474 prot_standard → O-Succinyl-L-homoserine + CoA in the chloroplast. succinyl-CoA:L-homoserine O-succinyltransferase (EC 2.3.1.46), no gene assigned.
- O-Succinyl-L-homoserine + CoA + 0.447474 prot_standard → H+, proton + Succinyl-CoA + Homoserine in the chloroplast. succinyl-CoA:L-homoserine O-succinyltransferase (reversible) (EC 2.3.1.46), no gene assigned.
- H2O, water + Adenosine 5-phosphosulfate + 0.0915814 prot_Q8GUN2 → Adenosine 5-monophosphate + 2 H+, proton + Sulfate in the chloroplast. adenylylsulfate sulfohydrolase (EC 3.6.2.1), encoded by At3g56490. Imported from aragem model, gpr from Uniprot